Fatty acid elongation in Bacillus subtilis subsp. subtilis str. 168
Subsystem of 224308.43 (emmamglass/ProbioticsAndWomensHealth), a genome-scale metabolic model of Bacillus subtilis subsp. subtilis str. 168. It holds 20 reactions and 8 genes.
The model file names no subsystems; reactions are grouped by the subsystem or pathway that their identifiers have in BiGG, VMH, KEGG or MetaCyc, so a group may be only a fragment of its pathway.
Gene identifiers with a prefix, such as vbs:EGM51_12240, appear to be sequence matches in KEGG and can belong to other species.

reaction | equation | compartment | EC | gene rule | PMID
Palmitoyl-Coa Deacylase | H2O + Palmitoyl-CoA => CoA + H+ + Palmitate | cytosol | 3.1.2.2, 3.1.2.22 | vbs:EGM51_12240 or amr:AM1_5232 | -
3-ketoacyl-CoA thiolase | 3-Oxododecanoyl-CoA + CoA <=> Decanoyl-CoA + Acetyl-CoA | cytosol | 2.3.1.16 | bsu:BSU32830 | -
Acetyl-Coa C-Acyltransferase, Putative / 3-Ketoacyl-Coa Thiolase, Putative | Butyryl-CoA + Acetyl-CoA <=> 3-Oxohexanoyl-CoA + CoA | cytosol | 2.3.1.16, 2.3.1.9 | bsu:BSU10350 or bsu:BSU32830 or bsu:BSU24170 | -
3-Hydroxyacyl-Coa Dehydrogenase (C6:0) | NADH + H+ + 3-Oxohexanoyl-CoA <=> NAD + (S)-Hydroxyhexanoyl-CoA | cytosol | 1.1.1.211, 1.1.1.35 | bsu:BSU32840 | -
Enoyl-Coa Hydratase (C6:0) | (S)-Hydroxyhexanoyl-CoA <=> H2O + (2E)-Hexenoyl-CoA | cytosol | 4.2.1.-, 4.2.1.17, 4.2.1.74 | dex:HWD60_13890 | -
3-ketoacyl-CoA thiolase | 3-Oxopalmitoyl-CoA + CoA <=> Myristoyl-CoA + Acetyl-CoA | cytosol | 2.3.1.155, 2.3.1.16 | bsu:BSU32830 | -
Acetyl-Coa C-Acyltransferase, Putative / 3-Ketoacyl-Coa Thiolase, Putative | Acetyl-CoA + Hexanoyl-CoA <=> 3-Oxooctanoyl-CoA + CoA | cytosol | 2.3.1.16 | bsu:BSU32830 | -
3-Hydroxyacyl-Coa Dehydrogenase (C8:0) | NADH + H+ + 3-Oxooctanoyl-CoA <=> NAD + (S)-Hydroxyoctanoyl-CoA | cytosol | 1.1.1.211, 1.1.1.35 | bsu:BSU32840 | -
Enoyl-Coa Hydratase (C8:0) | (S)-Hydroxyoctanoyl-CoA <=> (2E)-Octenoyl-CoA + H2O | cytosol | 4.2.1.17, 4.2.1.74 | bsu:BSU28540 or dex:HWD60_13890 | -
3-ketoacyl-CoA thiolase | 3-Oxotetradecanoyl-CoA + CoA <=> Lauroyl-CoA + Acetyl-CoA | cytosol | 2.3.1.16 | bsu:BSU32830 | -
3-ketoacyl-CoA thiolase | 3-Oxodecanoyl-CoA + CoA <=> Octanoyl-CoA + Acetyl-CoA | cytosol | 2.3.1.16 | bsu:BSU32830 | -
(3S)-3-Hydroxyacyl-CoA hydro-lyase | (S)-3-Hydroxyacyl-CoA <=> trans-2-Enoyl-CoA + H2O | cytosol | 4.2.1.-, 4.2.1.134, 4.2.1.17 | dex:HWD60_13890 | -
3-Hydroxyacyl-Coa Dehydrogenase (C16:0) | NADH + H+ + 3-Oxopalmitoyl-CoA <=> NAD + (S)-3-Hydroxyhexadecanoyl-CoA | cytosol | 1.1.1.211, 1.1.1.35 | bsu:BSU32840 | -
Enoyl-Coa Hydratase (C16:0) | (S)-3-Hydroxyhexadecanoyl-CoA <=> (2E)-Hexadecenoyl-CoA + H2O | cytosol | 4.2.1.17, 4.2.1.74 | bsu:BSU28540 or dex:HWD60_13890 | -
3-Hydroxyacyl-Coa Dehydrogenase (C10:0) | NADH + H+ + 3-Oxodecanoyl-CoA <=> NAD + (S)-Hydroxydecanoyl-CoA | cytosol | 1.1.1.211, 1.1.1.35 | bsu:BSU32840 | -
Enoyl-Coa Hydratase (C10:0) | (S)-Hydroxydecanoyl-CoA <=> (2E)-Decenoyl-CoA + H2O | cytosol | 4.2.1.17, 4.2.1.74 | bsu:BSU28540 or dex:HWD60_13890 | -
3-Hydroxyacyl-Coa Dehydrogenase (C12:0) | NADH + H+ + 3-Oxododecanoyl-CoA <=> NAD + (S)-3-Hydroxydodecanoyl-CoA | cytosol | 1.1.1.211, 1.1.1.35 | bsu:BSU32840 | -
Enoyl-Coa Hydratase (C12:0) | (S)-3-Hydroxydodecanoyl-CoA <=> (2E)-Dodecenoyl-CoA + H2O | cytosol | 4.2.1.17, 4.2.1.74 | bsu:BSU28540 or dex:HWD60_13890 | -
3-Hydroxyacyl-Coa Dehydrogenase (C14:0) | NADH + H+ + 3-Oxotetradecanoyl-CoA <=> NAD + (S)-3-Hydroxytetradecanoyl-CoA | cytosol | 1.1.1.211, 1.1.1.35 | bsu:BSU32840 | -
Enoyl-Coa Hydratase (C14:0) | (S)-3-Hydroxytetradecanoyl-CoA <=> (2E)-Tetradecenoyl-CoA + H2O | cytosol | 4.2.1.17, 4.2.1.74 | bsu:BSU28540 or dex:HWD60_13890 | -

Genes: bsu:BSU10350, bsu:BSU32830, bsu:BSU24170, bsu:BSU28540, dex:HWD60_13890, vbs:EGM51_12240, amr:AM1_5232, bsu:BSU32840